One subsystem of KBase model GCF_000767465.1, a genome-scale metabolic model of Novosphingobium pentaromativorans US6-1: 11 reactions and 9 genes.
The model file names no subsystems; reactions are grouped by the subsystem or pathway that their identifiers have in BiGG, VMH, KEGG or MetaCyc, so a group may be only a fragment of its pathway.

- CoA + apo-ACP ⇌ Adenosine 3-5-bisphosphate + ACP in the cytosol. CoA:apo-[acyl-carrier-protein] pantetheinephosphotransferase (EC 2.7.8.-, 2.7.8.7), encoded by JI59_RS09150. KEGG R01625.
- ATP + PAN ⇌ ADP + H+ + 4-phosphopantothenate in the cytosol. ATP:pantothenate 4'-phosphotransferase (EC 2.7.1.33), encoded by JI59_RS02905. KEGG R03018.
- CTP + L-Cysteine + 4-phosphopantothenate → PPi + CMP + 2 H+ + (R)-4'-Phosphopantothenoyl-L-cysteine in the cytosol. (R)-4'-Phosphopantothenate:L-cysteine ligase (EC 6.3.2.5), encoded by JI59_RS13075. KEGG R04231.
- H+ + (R)-4'-Phosphopantothenoyl-L-cysteine → CO2 + Phosphopantetheine in the cytosol. N-[(R)-4'-Phosphopantothenoyl]-L-cysteine carboxy-lyase (EC 4.1.1.36), encoded by JI59_RS13075. KEGG R03269.
- ATP + Phosphopantetheine ⇌ PPi + Dephospho-CoA in the cytosol. ATP:pantetheine-4'-phosphate adenylyltransferase (EC 2.7.7.3), encoded by JI59_RS00540. KEGG R03035.
- ATP + Dephospho-CoA → ADP + CoA + H+ in the cytosol. ATP:dephospho-CoA 3'-phosphotransferase (EC 2.7.1.24), encoded by JI59_RS11260. KEGG R00130.
- ATP + L-Cysteine + 4-phosphopantothenate → PPi + AMP + 2 H+ + (R)-4'-Phosphopantothenoyl-L-cysteine in the cytosol. (R)-4'-Phosphopantothenate:L-cysteine ligase (EC 6.3.2.5, 6.3.2.51), encoded by JI59_RS13075. KEGG R04230.
- NADP + Pantoate ⇌ NADPH + H+ + 2-Dehydropantoate in the cytosol. (R)-Pantoate:NADP+ 2-oxidoreductase (EC 1.1.1.169), encoded by JI59_RS00500 or JI59_RS23870. KEGG R02472.
- H2O + 3-Methyl-2-oxobutanoate + 5-10-Methylenetetrahydrofolate ⇌ Tetrahydrofolate + 2-Dehydropantoate in the cytosol. 5,10-Methylenetetrahydrofolate:3-methyl-2-oxobutanoate hydroxymethyltransferase (EC 2.1.2.11), encoded by JI59_RS18675. KEGG R01226.
- NADPH + H+ + ALCTT ⇌ NADP + 2,3-Dihydroxy-isovalerate in the cytosol. 2,3-Dihydroxy-3-methylbutanoate:NADP+ oxidoreductase (isomerizing) (EC 1.1.1.86), encoded by JI59_RS00500. KEGG R03051.
- 2,3-Dihydroxy-isovalerate → H2O + 3-Methyl-2-oxobutanoate in the cytosol. 2,3-Dihydroxy-3-methylbutanoate hydro-lyase (EC 4.2.1.9), encoded by JI59_RS01490. KEGG R01209.

Genes: JI59_RS13075, JI59_RS01490, JI59_RS11260, JI59_RS00540, JI59_RS09150, JI59_RS02905, JI59_RS00500, JI59_RS23870, JI59_RS18675

Subsystem: Pantothenate and CoA biosynthesis